1598.864 (emmamglass/ProbioticsAndWomensHealth): Transport
Organism: Limosilactobacillus reuteri
42 reactions.
The model file names no subsystems; reactions are grouped by the subsystem or pathway that their identifiers have in BiGG, VMH, KEGG or MetaCyc, so a group may be only a fragment of its pathway.

- Riboflavin [extracellular] <=> Riboflavin [cytosol]. Riboflavin permease, no gene assigned.
- L-Proline [extracellular] + H2O [extracellular] + ATP [cytosol] => ADP [cytosol] + Phosphate [cytosol] + H+ [cytosol] + L-Proline [cytosol]. Nonpolar-Amino-Acid-Transporting Atpase (EC 3.6.3.22), no gene assigned.
- H2O [extracellular] + ATP [cytosol] + Ca2+ [extracellular] <=> Ca2+ [cytosol] + ADP [cytosol] + Phosphate [cytosol] + H+ [cytosol]. calcium efflux  via ABC system (EC 3.6.3.-, 3.6.3.8, 7.2.2.h), no gene assigned.
- Mg [extracellular] + H2O [extracellular] + ATP [cytosol] => Mg [cytosol] + ADP [cytosol] + Phosphate [cytosol] + H+ [cytosol]. Mg2+-Importing Atpase (EC 3.6.3.2, 7.2.2.m), no gene assigned.
- Deoxyadenosine [extracellular] <=> Deoxyadenosine [cytosol]. deoxyadenosine transport via diffusion (extracellular to periplasm), no gene assigned.
- Thiamin [extracellular] <=> Thiamin [cytosol]. Thiamine transport via diffusion (extracellular to periplasm), no gene assigned.
- Co2+ [extracellular] + H2O [extracellular] + ATP [cytosol] <=> ADP [cytosol] + Phosphate [cytosol] + H+ [cytosol] + Co2+ [cytosol]. Rxnbwi-115367.Ce, no gene assigned.
- 2 H+ [extracellular] + 2 L-Histidine [extracellular] <=> 2 H+ [cytosol] + 2 L-Histidine [cytosol]. Cotransport of L-histidine and H+, no gene assigned.
- Trithionate [extracellular] + Ubiquinol-8 [extracellular] <=> Ubiquinone-8 [cytosol] + Sulfite [cytosol] + H2S2O3 [cytosol]. Trithionate Reductase, no gene assigned.
- Deoxycytidine [extracellular] <=> Deoxycytidine [cytosol]. deoxycytidine transport via diffusion (extracellular to periplasm), no gene assigned.
- Nicotinamide [extracellular] <=> Nicotinamide [cytosol]. Nicotinamide Transport, no gene assigned.
- Sulfate [extracellular] + H+ [extracellular] <=> Sulfate [cytosol] + H+ [cytosol]. transport of so42- [extraorganism-cytosol](secondary symport), no gene assigned.
- Sulfate [extracellular] + 2 Na+ [extracellular] <=> 2 Na+ [cytosol] + Sulfate [cytosol]. sulfate transport via sodium symport, no gene assigned.
- L-Tryptophan [extracellular] + H2O [extracellular] + ATP [cytosol] => L-Tryptophan [cytosol] + ADP [cytosol] + Phosphate [cytosol] + H+ [cytosol]. Nonpolar-Amino-Acid-Transporting Atpase (EC 3.6.3.22), no gene assigned.
- 2 L-Methionine [extracellular] + 2 H+ [extracellular] <=> 2 L-Methionine [cytosol] + 2 H+ [cytosol]. Cotransport of L-methionine and H+, no gene assigned.
- L-Valine [extracellular] + H2O [extracellular] + ATP [cytosol] => L-Valine [cytosol] + ADP [cytosol] + Phosphate [cytosol] + H+ [cytosol]. Nonpolar-Amino-Acid-Transporting Atpase (EC 3.6.3.22), no gene assigned.
- Citrulline [extracellular] <=> Citrulline [cytosol]. TRANS-RXN-227.cm, no gene assigned.
- 2 Cl- [extracellular] + H+ [extracellular] <=> 2 Cl- [cytosol] + H+ [cytosol]. Chloride/Proton Antiport, no gene assigned.
- 2 H+ [extracellular] + 2 L-Cysteine [extracellular] <=> 2 H+ [cytosol] + 2 L-Cysteine [cytosol]. Cotransport of L-cysteine and H+, no gene assigned.
- 2 L-Phenylalanine [extracellular] + 2 H+ [extracellular] <=> 2 L-Phenylalanine [cytosol] + 2 H+ [cytosol]. Cotransport of L-phenylalanine and H+, no gene assigned.
- L-Tyrosine [extracellular] + H2O [extracellular] + ATP [cytosol] => ADP [cytosol] + Phosphate [cytosol] + H+ [cytosol] + L-Tyrosine [cytosol]. ATP phosphohydrolase (polar-amino-acid-importing) (EC 3.6.3.21), no gene assigned.
- Thyminose [extracellular] + H2O [extracellular] + ATP [cytosol] => ADP [cytosol] + Phosphate [cytosol] + H+ [cytosol] + Thyminose [cytosol]. Monosaccharide-Transporting Atpase (EC 3.6.3.17), no gene assigned.
- Thyminose [extracellular] <=> Thyminose [cytosol]. Trans-Rxnavi-26433.Ce.Brachyexp.2-Deoxyribose_2-Deoxyribose, no gene assigned.
- H+ [extracellular] + Nitrite [extracellular] + 3 Ubiquinol-8 [extracellular] => 2 H2O [cytosol] + NH3 [cytosol] + 3 Ubiquinone-8 [cytosol]. nitrite Reductase (Ubiquinole-8, periplasm), no gene assigned.
- 2 L-Leucine [extracellular] + 2 H+ [extracellular] <=> 2 H+ [cytosol] + 2 L-Leucine [cytosol]. Cotransport of L-leucine and H+, no gene assigned.
- BIOT [extracellular] <=> BIOT [cytosol]. TRANS-RXN0-240.cp, no gene assigned.
- Deoxyuridine [extracellular] <=> Deoxyuridine [cytosol]. deoxyuridine transport via diffusion (extracellular to periplasm), no gene assigned.
- Pyridoxol [extracellular] + H2O [cytosol] + ATP [cytosol] => ADP [cytosol] + Phosphate [cytosol] + H+ [cytosol] + Pyridoxol [cytosol]. Pyridoxine active transporter, no gene assigned.
- Folate [extracellular] <=> Folate [cytosol]. Folate Transport (Plasma Membrane), no gene assigned.
- 2 L-Alanine [extracellular] + 2 H+ [extracellular] <=> 2 L-Alanine [cytosol] + 2 H+ [cytosol]. Cotransport of L-alanine and H+, no gene assigned.
- 3 ADP [cytosol] + 3 Phosphate [extracellular] + 14 H+ [extracellular] <=> 3 H2O [cytosol] + 3 ATP [cytosol] + 11 H+ [cytosol]. Light_rxn_2, no gene assigned.
- 2 NADPH [cytosol] + O2 [cytosol] + 14 H+ [cytosol] => 2 H2O [extracellular] + 2 NADP [cytosol] + 12 H+ [extracellular]. Light_rxn_1, no gene assigned.
- PAN [extracellular] + Na+ [extracellular] <=> PAN [cytosol] + Na+ [cytosol]. Pantothenate sodium symporter (periplasm), no gene assigned.
- Mn2+ [extracellular] + H2O [extracellular] + ATP [cytosol] <=> Mn2+ [cytosol] + ADP [cytosol] + Phosphate [cytosol] + H+ [cytosol]. Abc-Type Manganese Permease Complex (EC 3.6.3.35, 3.A.1.15.-, 7.2.2.c), no gene assigned.
- L-Lysine [extracellular] + H+ [extracellular] <=> L-Lysine [cytosol] + H+ [cytosol]. L-Lysine Transport Out Via Proton Antiport Reversible, no gene assigned.
- 2 L-Serine [extracellular] + 2 H+ [extracellular] <=> 2 L-Serine [cytosol] + 2 H+ [cytosol]. Cotransport of L-serine and H+, no gene assigned.
- L-Asparagine [extracellular] <=> L-Asparagine [cytosol]. Trans-Rxnbwi-115362.Ce.Maizeexp.Asn_Asn, no gene assigned.
- L-Isoleucine [extracellular] <=> L-Isoleucine [cytosol]. L-isoleucine transport via diffusion (extracellular to periplasm), no gene assigned.
- L-Glutamate [extracellular] + L-Aspartate [extracellular] <=> L-Glutamate [cytosol] + L-Aspartate [cytosol]. aspartate-glutamate peroxisomal shuttle, no gene assigned.
- L-Arginine [extracellular] + L-Glutamine [extracellular] <=> L-Arginine [cytosol] + L-Glutamine [cytosol]. sodium independent glutamine/arginine exchange, no gene assigned.
- L-Threonine [extracellular] <=> L-Threonine [cytosol]. L-threonine transport via diffusion (extracellular to periplasm), no gene assigned.
- 2 Glycine [extracellular] + 2 H+ [extracellular] <=> 2 Glycine [cytosol] + 2 H+ [cytosol]. Cotransport of L-glycine and H+, no gene assigned.